Pathway: Biosynthesis of secondary metabolites - Bombiscardovia nodaiensis
KEGG pathway bnk01110
Organism: Bombiscardovia nodaiensis (Prokaryotes > Bacteria > Actinomycetota > Bombiscardovia)
Derived from the reference map by orthology, which does not show that the pathway is active here.
Only part of this genome's gene assignments is listed here.
Class: Pathway map

C10-C20 isoprenoid biosynthesis, bacteria (module M00364, complete in this genome)
(1) Dimethylallyl diphosphate + Isopentenyl diphosphate <=> Geranyl diphosphate. Dimethylallyl diphosphate + Isopentenyl diphosphate <=> Diphosphate + Geranyl diphosphate (R01658, EC 2.5.1.1). Catalysed by geranylgeranyl diphosphate synthase, type I: idsA (KIM372_10700).
(2) Geranyl diphosphate + Isopentenyl diphosphate <=> trans,trans-Farnesyl diphosphate. Geranyl diphosphate + Isopentenyl diphosphate <=> Diphosphate + trans,trans-Farnesyl diphosphate (R02003, EC 2.5.1.10). Catalysed by geranylgeranyl diphosphate synthase, type I: idsA.
(3) trans,trans-Farnesyl diphosphate + Isopentenyl diphosphate <=> Geranylgeranyl diphosphate. trans,trans-Farnesyl diphosphate + Isopentenyl diphosphate <=> Diphosphate + Geranylgeranyl diphosphate (R02061, EC 2.5.1.29). Catalysed by geranylgeranyl diphosphate synthase, type I: idsA.

Shikimate pathway, phosphoenolpyruvate + erythrose-4P => chorismate (module M00022, partly present)
(1) Phosphoenolpyruvate + D-Erythrose 4-phosphate <=> 2-Dehydro-3-deoxy-D-arabino-heptonate 7-phosphate. Phosphoenolpyruvate + D-Erythrose 4-phosphate + H2O <=> 2-Dehydro-3-deoxy-D-arabino-heptonate 7-phosphate + Orthophosphate (R01826, EC 2.5.1.54). Catalysed by 3-deoxy-7-phosphoheptulonate synthase: aroG2 (KIM372_02910), aroG (KIM372_02920).
(2) 2-Dehydro-3-deoxy-D-arabino-heptonate 7-phosphate <=> 3-Dehydroquinate. 2-Dehydro-3-deoxy-D-arabino-heptonate 7-phosphate <=> 3-Dehydroquinate + Orthophosphate (R03083, EC 4.2.3.4). Catalysed by shikimate kinase / 3-dehydroquinate synthase: aroB (KIM372_08600).
(3) 3-Dehydroquinate <=> 3-Dehydroshikimate. 3-Dehydroquinate <=> 3-Dehydroshikimate + H2O (R03084, EC 4.2.1.10). Catalysed by 3-dehydroquinate dehydratase II: aroQ (KIM372_08610).
(4) 3-Dehydroshikimate <=> Shikimate. Reaction R02413.
(5) Shikimate <=> Shikimate 3-phosphate. ATP + Shikimate <=> ADP + Shikimate 3-phosphate (R02412, EC 2.7.1.71). Catalysed by shikimate kinase / 3-dehydroquinate synthase: aroB.
(6) Shikimate 3-phosphate <=> 5-O-(1-Carboxyvinyl)-3-phosphoshikimate. Phosphoenolpyruvate + Shikimate 3-phosphate <=> Orthophosphate + 5-O-(1-Carboxyvinyl)-3-phosphoshikimate (R03460, EC 2.5.1.19). Catalysed by 3-phosphoshikimate 1-carboxyvinyltransferase: KIM372_08280.
(7) 5-O-(1-Carboxyvinyl)-3-phosphoshikimate <=> Chorismate. 5-O-(1-Carboxyvinyl)-3-phosphoshikimate <=> Chorismate + Orthophosphate (R01714, EC 4.2.3.5). Catalysed by chorismate synthase: aroC (KIM372_08580).

C5 isoprenoid biosynthesis, mevalonate pathway (module M00095, partly present)
(1) Acetyl-CoA <=> Acetoacetyl-CoA. Reaction R00238.
(2) Acetoacetyl-CoA + Acetyl-CoA <=> (S)-3-Hydroxy-3-methylglutaryl-CoA. Reaction R01978.
(3) (S)-3-Hydroxy-3-methylglutaryl-CoA <=> (R)-Mevalonate. Reaction R02082.
(4) (R)-Mevalonate <=> (R)-5-Phosphomevalonate. ATP + (R)-Mevalonate <=> ADP + (R)-5-Phosphomevalonate (R02245, EC 2.7.1.36). Catalysed by mevalonate kinase: mvk (KIM372_01560).
(5) (R)-5-Phosphomevalonate <=> (R)-5-Diphosphomevalonate. ATP + (R)-5-Phosphomevalonate <=> ADP + (R)-5-Diphosphomevalonate (R03245, EC 2.7.4.2). Catalysed by phosphomevalonate kinase: mvaK (KIM372_01580).
(6) (R)-5-Diphosphomevalonate <=> Isopentenyl diphosphate. ATP + (R)-5-Diphosphomevalonate <=> ADP + Orthophosphate + Isopentenyl diphosphate + CO2 (R01121, EC 4.1.1.33). Catalysed by diphosphomevalonate decarboxylase: mvd (KIM372_01570).
(7) Isopentenyl diphosphate <=> Dimethylallyl diphosphate (R01123, EC 5.3.3.2). Catalysed by isopentenyl-diphosphate Delta-isomerase: KIM372_01590.

Phenylalanine biosynthesis, chorismate => phenylpyruvate => phenylalanine (module M00024, partly present)
(1) Chorismate <=> Prephenate (R01715, EC 5.4.99.5). Catalysed by chorismate mutase: tyrA1 (KIM372_16150); chorismate mutase / prephenate dehydratase: pheA (KIM372_11050).
(2) Prephenate <=> Phenylpyruvate. Prephenate <=> Phenylpyruvate + H2O + CO2 (R01373, EC 4.2.1.51). Catalysed by chorismate mutase / prephenate dehydratase: pheA.
(3) Phenylpyruvate <=> L-Phenylalanine. Reaction R00694.

Further reactions
Pyruvate <=> (S)-2-Acetolactate. (S)-2-Acetolactate + CO2 <=> 2 Pyruvate (R00226, EC 2.2.1.6). Catalysed by acetolactate synthase I/II/III large subunit: KIM372_07340, ilvB (KIM372_14200); acetolactate synthase I/III small subunit: ilvH (KIM372_14210).
3-Methyl-2-oxobutanoic acid <=> L-Valine. L-Valine + 2-Oxoglutarate <=> 3-Methyl-2-oxobutanoic acid + L-Glutamate (R01214, EC 2.6.1.42). Catalysed by branched-chain amino acid aminotransferase: ilvE (KIM372_10040).
2-Oxobutanoate <=> (S)-2-Aceto-2-hydroxybutanoate. Pyruvate + 2-Oxobutanoate <=> (S)-2-Aceto-2-hydroxybutanoate + CO2 (R08648, EC 2.2.1.6). Catalysed by acetolactate synthase I/II/III large subunit: KIM372_07340, ilvB; acetolactate synthase I/III small subunit: ilvH.
(S)-3-Methyl-2-oxopentanoic acid <=> L-Isoleucine. L-Isoleucine + 2-Oxoglutarate <=> (S)-3-Methyl-2-oxopentanoic acid + L-Glutamate (R02199, EC 2.6.1.42). Catalysed by branched-chain amino acid aminotransferase: ilvE.
L-Histidinol phosphate <=> L-Histidinol. L-Histidinol phosphate + H2O <=> L-Histidinol + Orthophosphate (R03013, EC 3.1.3.15). Catalysed by histidinol-phosphatase (PHP family): KIM372_15430.
L-Glutamate <=> L-Glutamyl-tRNA(Glu). tRNA(Glu) + L-Glutamate + ATP <=> L-Glutamyl-tRNA(Glu) + Diphosphate + AMP (R05578, EC 6.1.1.17). Catalysed by glutamyl-tRNA synthetase: gltX (KIM372_15020).
2-Phosphoglycolate <=> Glycolate. 2-Phosphoglycolate + H2O <=> Glycolate + Orthophosphate (R01334, EC 3.1.3.18). Catalysed by phosphoglycolate phosphatase: KIM372_09230.
Hydrogen peroxide <=> Oxygen. 2 Hydrogen peroxide <=> Oxygen + 2 H2O (R00009, EC 1.11.1.6). Catalysed by catalase: kat (KIM372_15340).
Glycine <=> L-Serine. 5,10-Methylenetetrahydrofolate + Glycine + H2O <=> Tetrahydrofolate + L-Serine (R00945, EC 2.1.2.1). Catalysed by glycine hydroxymethyltransferase: glyA (KIM372_10160).
Glycine <=> Ammonia. Glycine + Tetrahydrofolate + NAD+ <=> 5,10-Methylenetetrahydrofolate + Ammonia + CO2 + NADH + H+ (R01221, EC 1.4.1.27). Catalysed by dihydrolipoyl dehydrogenase: pdhD (KIM372_07080); glycine cleavage system H protein: gcvH (KIM372_13450).
Riboflavin <=> FMN. ATP + Riboflavin <=> ADP + FMN (R00549, EC 2.7.1.26). Catalysed by riboflavin kinase / FMN adenylyltransferase: ribF (KIM372_03870).
FMN <=> FAD. ATP + FMN <=> Diphosphate + FAD (R00161, EC 2.7.7.2). Catalysed by riboflavin kinase / FMN adenylyltransferase: ribF.
1,4-Dihydroxy-2-naphthoate + all-trans-Polyprenyl diphosphate <=> Demethylmenaquinol. all-trans-Polyprenyl diphosphate + 1,4-Dihydroxy-2-naphthoate <=> Demethylmenaquinol + Diphosphate + CO2 (R10757, EC 2.5.1.74). Catalysed by 1,4-dihydroxy-2-naphthoate polyprenyltransferase: menA (KIM372_04700), KIM372_04890.
D-Fructose 6-phosphate <=> D-Mannose 6-phosphate. D-Mannose 6-phosphate <=> D-Fructose 6-phosphate (R00772, EC 5.3.1.8). Catalysed by mannose-6-phosphate isomerase: manA (KIM372_04790).
D-Mannose 1-phosphate <=> GDP-mannose. GTP + D-Mannose 1-phosphate <=> Diphosphate + GDP-mannose (R00885, EC 2.7.7.13). Catalysed by mannose-1-phosphate guanylyltransferase: KIM372_13890.
L-Methionine <=> S-Adenosyl-L-methionine. Orthophosphate + Diphosphate + S-Adenosyl-L-methionine <=> ATP + L-Methionine + H2O (R00177, EC 2.5.1.6). Catalysed by S-adenosylmethionine synthetase: metK (KIM372_06400).
Ammonia <=> L-Glutamine. ATP + L-Glutamate + Ammonia <=> ADP + Orthophosphate + L-Glutamine (R00253, EC 6.3.1.2). Catalysed by glutamine synthetase: glnA1 (KIM372_07060), glnA (KIM372_12000).
L-Glutamine <=> Carbamoyl phosphate. 2 ATP + L-Glutamine + HCO3- + H2O <=> 2 ADP + Orthophosphate + L-Glutamate + Carbamoyl phosphate (R00575, EC 6.3.5.5). Catalysed by carbamoyl-phosphate synthase large subunit: carB (KIM372_06370); carbamoyl-phosphate synthase small subunit: carA (KIM372_06360).
2-Dehydropantoate <=> (R)-Pantoate. (R)-Pantoate + NADP+ <=> 2-Dehydropantoate + NADPH + H+ (R02472, EC 1.1.1.169). Catalysed by 2-dehydropantoate 2-reductase: KIM372_01380.
dTDP-glucose <=> dTDP-4-oxo-6-deoxy-D-glucose. dTDP-glucose <=> dTDP-4-oxo-6-deoxy-D-glucose + H2O (R06513, EC 4.2.1.46). Catalysed by dTDP-glucose 4,6-dehydratase: rmlB2 (KIM372_15210).
L-Arogenate <=> L-Phenylalanine. L-Arogenate <=> L-Phenylalanine + H2O + CO2 (R00691, EC 4.2.1.51). Catalysed by chorismate mutase / prephenate dehydratase: pheA.
trans,trans-Farnesyl diphosphate <=> di-trans,poly-cis-Undecaprenyl diphosphate. trans,trans-Farnesyl diphosphate + 8 Isopentenyl diphosphate <=> di-trans,poly-cis-Undecaprenyl diphosphate + 8 Diphosphate (R06447, EC 2.5.1.31). Catalysed by undecaprenyl diphosphate synthase: uppS (KIM372_12230).
Acetyl-CoA <=> Malonyl-CoA. ATP + Acetyl-CoA + HCO3- <=> ADP + Orthophosphate + Malonyl-CoA (R00742, EC 6.4.1.2). Catalysed by acetyl-CoA/propionyl-CoA/long-chain acyl-CoA carboxylase, biotin carboxylase, biotin carboxyl carrier protein: accC (KIM372_02200).
cis-beta-D-Glucosyl-2-hydroxycinnamate <=> cis-2-Hydroxycinnamate. cis-beta-D-Glucosyl-2-hydroxycinnamate + H2O <=> cis-2-Hydroxycinnamate + D-Glucose (R04998, EC 3.2.1.21). Catalysed by beta-glucosidase: KIM372_03800, bglX (KIM372_12610); beta-glucosidase: KIM372_01980, KIM372_17030.
Pyruvate <=> Phosphoenolpyruvate. ATP + Pyruvate <=> ADP + Phosphoenolpyruvate (R00200, EC 2.7.1.40). Catalysed by pyruvate kinase: pyk (KIM372_08030).
Pyruvate <=> Acetyl-CoA. Pyruvate + CoA + NAD+ <=> Acetyl-CoA + CO2 + NADH + H+ (R00209, EC 1.2.1.104). Catalysed by dihydrolipoyl dehydrogenase: pdhD.
Dimethylallyl diphosphate <=> tRNA containing 6-isopentenyladenosine. Dimethylallyl diphosphate + tRNA adenine <=> Diphosphate + tRNA containing 6-isopentenyladenosine (R01122, EC 2.5.1.75). Catalysed by tRNA dimethylallyltransferase: miaA (KIM372_10860).
Menaquinone <=> Menaquinol. Menaquinone + H+ + NADH <=> Menaquinol + NAD+ (R02964, EC 1.6.5.2). Catalysed by NAD(P)H dehydrogenase (quinone): KIM372_07670.
Phylloquinol <=> Phylloquinone. Phylloquinone + NADH + H+ <=> Phylloquinol + NAD+ (R03816, EC 1.6.5.2). Catalysed by NAD(P)H dehydrogenase (quinone): KIM372_07670.
2-Oxoglutarate <=> Succinyl-CoA. 2-Oxoglutarate + CoA + NAD+ <=> Succinyl-CoA + CO2 + NADH + H+ (R08549, EC 1.2.1.105). Catalysed by dihydrolipoyl dehydrogenase: pdhD.
L-Glutamate <=> L-Glutamyl 5-phosphate. ATP + L-Glutamate <=> ADP + L-Glutamyl 5-phosphate (R00239, EC 2.7.2.11). Catalysed by glutamate 5-kinase: proB (KIM372_15510).
3-Phospho-D-glycerate <=> 3-Phospho-D-glyceroyl phosphate. ATP + 3-Phospho-D-glycerate <=> ADP + 3-Phospho-D-glyceroyl phosphate (R01512, EC 2.7.2.3). Catalysed by phosphoglycerate kinase: pgk (KIM372_09720).
L-Serine <=> Pyruvate. L-Serine <=> Pyruvate + Ammonia (R00220, EC 4.3.1.17). Catalysed by L-serine dehydratase: sdhB (KIM372_04060), sdhA-1 (KIM372_04070).
L-Cystathionine <=> L-Homocysteine. L-Cystathionine + H2O <=> L-Homocysteine + Ammonia + Pyruvate (R01286, EC 4.4.1.13). Catalysed by cysteine-S-conjugate beta-lyase: cblA2 (KIM372_08410), KIM372_12470.
2-Oxo-5-methylthiopentanoic acid <=> Homomethionine. 2-Oxo-5-methylthiopentanoic acid + L-Amino acid <=> Homomethionine + 2-Oxo acid (R08622, EC 2.6.1.-). Catalysed by branched-chain amino acid aminotransferase: ilvE.
L-Homocysteine <=> L-Methionine. 5-Methyltetrahydropteroyltri-L-glutamate + L-Homocysteine <=> Tetrahydropteroyltri-L-glutamate + L-Methionine (R04405, EC 2.1.1.14). Catalysed by 5-methyltetrahydropteroyltriglutamate--homocysteine methyltransferase: metE (KIM372_09950).
2-Phospho-D-glycerate <=> Phosphoenolpyruvate. 2-Phospho-D-glycerate <=> Phosphoenolpyruvate + H2O (R00658, EC 4.2.1.11). Catalysed by enolase 1/2/3: eno (KIM372_07730).
2-Phospho-D-glycerate <=> 3-Phospho-D-glycerate (R01518, EC 5.4.2.11). Catalysed by 2,3-bisphosphoglycerate-dependent phosphoglycerate mutase: gpmA (KIM372_04710), gpm (KIM372_09820).
Ammonia <=> L-Glutamine. L-Glutamine + H2O <=> L-Glutamate + Ammonia (R00256, EC 6.3.5.5). Catalysed by carbamoyl-phosphate synthase large subunit: carB; carbamoyl-phosphate synthase small subunit: carA.
L-Proline <=> (S)-1-Pyrroline-5-carboxylate. L-Proline + NAD+ <=> (S)-1-Pyrroline-5-carboxylate + NADH + H+ (R01248, EC 1.5.1.2). Catalysed by pyrroline-5-carboxylate reductase: proC (KIM372_07590).
L-Proline <=> (S)-1-Pyrroline-5-carboxylate. L-Proline + NADP+ <=> (S)-1-Pyrroline-5-carboxylate + NADPH + H+ (R01251, EC 1.5.1.2). Catalysed by pyrroline-5-carboxylate reductase: proC.
Links sn-Glycerol 3-phosphate and Glycerol. sn-Glycerol 3-phosphate + H2O <=> Glycerol + Orthophosphate (R00841, EC 3.1.3.21). Catalysed by glycerol-1-phosphatase: KIM372_07220.
Phosphatidate <=> CDP-diacylglycerol. CTP + Phosphatidate <=> Diphosphate + CDP-diacylglycerol (R01799, EC 2.7.7.41). Catalysed by phosphatidate cytidylyltransferase: cdsA (KIM372_09130).
L-Glutamate 5-semialdehyde <=> L-Glutamyl 5-phosphate. L-Glutamate 5-semialdehyde + Orthophosphate + NADP+ <=> L-Glutamyl 5-phosphate + NADPH + H+ (R03313, EC 1.2.1.41). Catalysed by glutamate-5-semialdehyde dehydrogenase: proA (KIM372_10150).
sn-Glycerol 3-phosphate <=> Glycerone phosphate. sn-Glycerol 3-phosphate + NAD+ <=> Glycerone phosphate + NADH + H+ (R00842, EC 1.1.1.94). Catalysed by glycerol-3-phosphate dehydrogenase (NAD(P)+): gpsA (KIM372_14770).
sn-Glycerol 3-phosphate <=> Glycerone phosphate. sn-Glycerol 3-phosphate + NADP+ <=> Glycerone phosphate + NADPH + H+ (R00844, EC 1.1.1.94). Catalysed by glycerol-3-phosphate dehydrogenase (NAD(P)+): gpsA.
D-Ribulose 5-phosphate <=> D-Xylulose 5-phosphate (R01529, EC 5.1.3.1). Catalysed by ribulose-phosphate 3-epimerase: rpe (KIM372_09160).
D-Fructose 1,6-bisphosphate <=> Glycerone phosphate + D-Glyceraldehyde 3-phosphate (R01068, EC 4.1.2.13). Catalysed by fructose-bisphosphate aldolase, class II: fba (KIM372_17510).
D-Glyceraldehyde 3-phosphate <=> Glycerone phosphate (R01015, EC 5.3.1.1). Catalysed by triosephosphate isomerase (TIM): tpiA (KIM372_09710).
D-Glyceraldehyde 3-phosphate <=> 3-Phospho-D-glyceroyl phosphate. D-Glyceraldehyde 3-phosphate + Orthophosphate + NAD+ <=> 3-Phospho-D-glyceroyl phosphate + NADH + H+ (R01061, EC 1.2.1.12). Catalysed by glyceraldehyde 3-phosphate dehydrogenase (phosphorylating): gap (KIM372_11230).
D-Glyceraldehyde 3-phosphate + D-Fructose 6-phosphate <=> D-Erythrose 4-phosphate + D-Xylulose 5-phosphate. D-Fructose 6-phosphate + D-Glyceraldehyde 3-phosphate <=> D-Erythrose 4-phosphate + D-Xylulose 5-phosphate (R01067, EC 2.2.1.1). Catalysed by transketolase: tkt (KIM372_09660).
D-Glyceraldehyde 3-phosphate + Sedoheptulose 7-phosphate <=> D-Xylulose 5-phosphate + D-Ribose 5-phosphate. Sedoheptulose 7-phosphate + D-Glyceraldehyde 3-phosphate <=> D-Ribose 5-phosphate + D-Xylulose 5-phosphate (R01641, EC 2.2.1.1). Catalysed by transketolase: tkt.
D-Ribose 5-phosphate <=> 5-Phospho-alpha-D-ribose 1-diphosphate. ATP + D-Ribose 5-phosphate <=> AMP + 5-Phospho-alpha-D-ribose 1-diphosphate (R01049, EC 2.7.6.1). Catalysed by ribose-phosphate pyrophosphokinase: prs (KIM372_10120).
D-Ribose 5-phosphate <=> D-Ribulose 5-phosphate (R01056, EC 5.3.1.6). Catalysed by ribose 5-phosphate isomerase A: rpi (KIM372_04010).
D-Glyceraldehyde 3-phosphate + Sedoheptulose 7-phosphate <=> D-Erythrose 4-phosphate + D-Fructose 6-phosphate. Sedoheptulose 7-phosphate + D-Glyceraldehyde 3-phosphate <=> D-Erythrose 4-phosphate + D-Fructose 6-phosphate (R08575, EC 2.2.1.2). Catalysed by transaldolase: tal (KIM372_09670).
2-Oxoadipate <=> Glutaryl-CoA. 2-Oxoadipate + CoA + NAD+ <=> Glutaryl-CoA + CO2 + NADH + H+ (R01933, EC 1.2.1.-). Catalysed by dihydrolipoyl dehydrogenase: pdhD.
Propanoyl-CoA <=> (S)-Methylmalonyl-CoA. ATP + Propanoyl-CoA + HCO3- <=> ADP + Orthophosphate + (S)-Methylmalonyl-CoA (R01859, EC 6.4.1.3). Catalysed by propionyl-CoA carboxylase beta subunit: accD (KIM372_02210); acetyl-CoA/propionyl-CoA/long-chain acyl-CoA carboxylase, biotin carboxylase, biotin carboxyl carrier protein: accC.
Prephenate <=> 3-(4-Hydroxyphenyl)pyruvate. Prephenate + NAD+ <=> 3-(4-Hydroxyphenyl)pyruvate + CO2 + NADH + H+ (R01728, EC 1.3.1.12). Catalysed by prephenate dehydrogenase: tyrA (KIM372_11040).
D-Glucose 1-phosphate <=> alpha-D-Glucose 6-phosphate (R00959, EC 5.4.2.2). Catalysed by phosphoglucomutase: pgm (KIM372_04040).
alpha-D-Glucose 6-phosphate <=> beta-D-Glucose 6-phosphate (R02739, EC 5.3.1.9). Catalysed by glucose-6-phosphate isomerase: gpi (KIM372_13870).
beta-D-Glucose 6-phosphate <=> D-Glucono-1,5-lactone 6-phosphate. beta-D-Glucose 6-phosphate + NADP+ <=> D-Glucono-1,5-lactone 6-phosphate + NADPH + H+ (R02736, EC 1.1.1.363, 1.1.1.49). Catalysed by glucose-6-phosphate 1-dehydrogenase: zwf (KIM372_02540).
D-Glucono-1,5-lactone 6-phosphate <=> 6-Phospho-D-gluconate. D-Glucono-1,5-lactone 6-phosphate + H2O <=> 6-Phospho-D-gluconate (R02035, EC 3.1.1.31). Catalysed by 6-phosphogluconolactonase: pgl (KIM372_02520).
6-Phospho-D-gluconate <=> D-Ribulose 5-phosphate. 6-Phospho-D-gluconate + NADP+ <=> D-Ribulose 5-phosphate + CO2 + NADPH + H+ (R01528, EC 1.1.1.44). Catalysed by 6-phosphogluconate dehydrogenase: gnd (KIM372_02500).
6-Phospho-D-gluconate <=> D-Ribulose 5-phosphate. 6-Phospho-D-gluconate + NAD+ <=> D-Ribulose 5-phosphate + CO2 + NADH + H+ (R10221, EC 1.1.1.343). Catalysed by 6-phosphogluconate dehydrogenase: gnd.
beta-D-Glucose 6-phosphate <=> D-Glucono-1,5-lactone 6-phosphate. beta-D-Glucose 6-phosphate + NAD+ <=> D-Glucono-1,5-lactone 6-phosphate + NADH + H+ (R10907, EC 1.1.1.363). Catalysed by glucose-6-phosphate 1-dehydrogenase: zwf.
alpha-D-Glucose 6-phosphate <=> beta-D-Fructose 6-phosphate (R02740, EC 5.3.1.9). Catalysed by glucose-6-phosphate isomerase: gpi.
alpha-D-Glucose 6-phosphate <=> D-Fructose 6-phosphate (R13199, EC 5.3.1.9). Catalysed by glucose-6-phosphate isomerase: gpi.
D-Glucose 1-phosphate <=> D-Glucose 6-phosphate (R08639, EC 5.4.2.2). Catalysed by phosphoglucomutase: pgm.
D-Glucose 6-phosphate <=> D-Glucose. ATP + D-Glucose <=> ADP + D-Glucose 6-phosphate (R00299, EC 2.7.1.2). Catalysed by glucokinase: KIM372_01260.
D-Gluconic acid <=> 6-Phospho-D-gluconate. ATP + D-Gluconic acid <=> ADP + 6-Phospho-D-gluconate (R01737, EC 2.7.1.12). Catalysed by gluconokinase: KIM372_02510.
D-Glucose 6-phosphate <=> D-Fructose 6-phosphate (R00771, EC 5.3.1.9). Catalysed by glucose-6-phosphate isomerase: gpi.
D-Glucose 6-phosphate <=> 1D-myo-Inositol 3-phosphate (R07324, EC 5.5.1.4). Catalysed by myo-inositol-1-phosphate synthase: KIM372_16680.
1D-myo-Inositol 3-phosphate <=> myo-Inositol. 1D-myo-Inositol 3-phosphate + H2O <=> myo-Inositol + Orthophosphate (R01187, EC 3.1.3.25). Catalysed by myo-inositol-1(or 4)-monophosphatase: KIM372_06450.
Starch <=> D-Glucose 1-phosphate. Starch + Orthophosphate <=> Amylose + D-Glucose 1-phosphate (R02111, EC 2.4.1.1). Catalysed by glycogen phosphorylase: glgP1 (KIM372_01480); 4-alpha-glucanotransferase: malQ2 (KIM372_01490); pullulanase: pulA (KIM372_06730).
Starch <=> Maltose + Dextrin. Starch <=> Dextrin + Maltose (R02112, EC 3.2.1.1). Catalysed by alpha-amylase: KIM372_15620.
Maltodextrin <=> Maltose. Maltodextrin + H2O <=> Maltose (R11262, EC 3.2.1.1). Catalysed by alpha-amylase: KIM372_15620.
Succinate <=> Fumarate. Quinone + Succinate <=> Hydroquinone + Fumarate (R02164, EC 1.3.5.1). Catalysed by succinate dehydrogenase flavoprotein subunit: sdhA (KIM372_07450); succinate dehydrogenase iron-sulfur subunit: KIM372_07440.
L-Threonine <=> Glycine. L-Threonine <=> Glycine + Acetaldehyde (R00751, EC 4.1.2.48). Catalysed by threonine aldolase: KIM372_05900.
Aminofructose 6-phosphate <=> Iminoerythrose 4-phosphate. Aminofructose 6-phosphate + D-Ribose 5-phosphate <=> Iminoerythrose 4-phosphate + Sedoheptulose 7-phosphate (R06590, EC 2.2.1.1). Catalysed by transketolase: tkt.
AMP <=> ADP. ATP + AMP <=> 2 ADP (R00127, EC 2.7.4.3). Catalysed by adenylate kinase: adk (KIM372_03710).
IMP <=> Xanthosine 5'-phosphate. IMP + NAD+ + H2O <=> Xanthosine 5'-phosphate + NADH + H+ (R01130, EC 1.1.1.205). Catalysed by IMP dehydrogenase: guaB (KIM372_05460).
Xanthosine 5'-phosphate <=> Xanthine. Xanthosine 5'-phosphate + Diphosphate <=> Xanthine + 5-Phospho-alpha-D-ribose 1-diphosphate (R02142, EC 2.4.2.22, 2.4.2.8). Catalysed by hypoxanthine phosphoribosyltransferase: hprT (KIM372_05170); xanthine phosphoribosyltransferase: xpt (KIM372_08420).
Xanthosine 5'-phosphate <=> Xanthosine. Xanthosine 5'-phosphate + H2O <=> Xanthosine + Orthophosphate (R02719, EC 3.1.3.5). Catalysed by 5'-nucleotidase: KIM372_10110.
L-Asparagine <=> L-Aspartate. ATP + L-Aspartate + L-Glutamine + H2O <=> AMP + Diphosphate + L-Asparagine + L-Glutamate (R00578, EC 6.3.5.4). Catalysed by asparagine synthase (glutamine-hydrolysing): asnH (KIM372_00550).
(S)-Lactate <=> Pyruvate. (S)-Lactate + NAD+ <=> Pyruvate + NADH + H+ (R00703, EC 1.1.1.27). Catalysed by L-lactate dehydrogenase: ldh (KIM372_11920).
Ethanol <=> Acetaldehyde. Ethanol + NAD+ <=> Acetaldehyde + NADH + H+ (R00754, EC 1.1.1.1). Catalysed by S-(hydroxymethyl)glutathione dehydrogenase / alcohol dehydrogenase: KIM372_04540; acetaldehyde dehydrogenase / alcohol dehydrogenase: adh2_1 (KIM372_03450); alcohol dehydrogenase, propanol-preferring: KIM372_04340.
L-Leucine <=> 4-Methyl-2-oxopentanoate. L-Leucine + 2-Oxoglutarate <=> 4-Methyl-2-oxopentanoate + L-Glutamate (R01090, EC 2.6.1.42). Catalysed by branched-chain amino acid aminotransferase: ilvE.
alpha-D-Glucose <=> beta-D-Glucose (R01602, EC 5.1.3.3). Catalysed by aldose 1-epimerase: KIM372_11270.
beta-D-Glucose <=> beta-D-Glucose 6-phosphate. ATP + beta-D-Glucose <=> ADP + beta-D-Glucose 6-phosphate (R01600, EC 2.7.1.2). Catalysed by glucokinase: KIM372_01260.
beta-D-Glucose <=> beta-D-Glucose 6-phosphate. Polyphosphate + beta-D-Glucose <=> Polyphosphate + beta-D-Glucose 6-phosphate (R02187, EC 2.7.1.63). Catalysed by polyphosphate glucokinase: ppgK (KIM372_06940).
alpha-D-Glucose <=> alpha-D-Glucose 6-phosphate. ATP + alpha-D-Glucose <=> ADP + alpha-D-Glucose 6-phosphate (R01786, EC 2.7.1.2). Catalysed by glucokinase: KIM372_01260.
alpha-D-Glucose <=> alpha-D-Glucose 6-phosphate. Polyphosphate + alpha-D-Glucose <=> Polyphosphate + alpha-D-Glucose 6-phosphate (R02189, EC 2.7.1.63). Catalysed by polyphosphate glucokinase: ppgK.
Bilirubin beta-diglucuronide <=> D-Urobilinogen. Bilirubin beta-diglucuronide + 2 H2O + 3 Reduced acceptor <=> D-Urobilinogen + 2 D-Glucuronate + 3 Acceptor (R04979, EC 3.2.1.31). Catalysed by beta-glucuronidase: KIM372_12490.
Prunasin <=> Mandelonitrile. Prunasin + H2O <=> Mandelonitrile + D-Glucose (R02558, EC 3.2.1.21). Catalysed by beta-glucosidase: KIM372_03800, bglX; beta-glucosidase: KIM372_01980, KIM372_17030.
(R,R)-Butane-2,3-diol <=> (R)-Acetoin. (R,R)-Butane-2,3-diol + NAD+ <=> (R)-Acetoin + NADH + H+ (R02946, EC 1.1.1.4). Catalysed by (R,R)-butanediol dehydrogenase / meso-butanediol dehydrogenase / diacetyl reductase: adhB (KIM372_01840).
Prunasin <=> Amygdalin. Prunasin + D-Glucose <=> Amygdalin + H2O (R02985, EC 3.2.1.21). Catalysed by beta-glucosidase: KIM372_03800, bglX; beta-glucosidase: KIM372_01980, KIM372_17030.
1-(5'-Phosphoribosyl)-5-amino-4-(N-succinocarboxamide)-imidazole <=> 1-(5'-Phosphoribosyl)-5-amino-4-imidazolecarboxamide. 1-(5'-Phosphoribosyl)-5-amino-4-(N-succinocarboxamide)-imidazole <=> Fumarate + 1-(5'-Phosphoribosyl)-5-amino-4-imidazolecarboxamide (R04559, EC 4.3.2.2). Catalysed by adenylosuccinate lyase: purB (KIM372_06480).
meso-2,3-Butanediol <=> (S)-Acetoin. meso-2,3-Butanediol + NAD+ <=> (S)-Acetoin + NADH + H+ (R10504, EC 1.1.1.-). Catalysed by (R,R)-butanediol dehydrogenase / meso-butanediol dehydrogenase / diacetyl reductase: adhB.
Very-long-chain acyl-CoA <=> Very-long-chain alpha-carboxyacyl-CoA. ATP + Very-long-chain acyl-CoA + HCO3- <=> ADP + Orthophosphate + Very-long-chain alpha-carboxyacyl-CoA (R13256, EC 6.4.1.-). Catalysed by acetyl-CoA/propionyl-CoA/long-chain acyl-CoA carboxylase, biotin carboxylase, biotin carboxyl carrier protein: accC.
UDP-glucose <=> D-Glucose 1-phosphate. UTP + D-Glucose 1-phosphate <=> Diphosphate + UDP-glucose (R00289, EC 2.7.7.9). Catalysed by UTP--glucose-1-phosphate uridylyltransferase: ugpA (KIM372_09280).
D-Fructose <=> D-Fructose 6-phosphate. ATP + D-Fructose <=> ADP + D-Fructose 6-phosphate (R00760, EC 2.7.1.4). Catalysed by fructokinase: pfkB (KIM372_11540).
Sucrose <=> D-Fructose. Sucrose + H2O <=> D-Fructose + D-Glucose (R00801, EC 3.2.1.20, 3.2.1.26). Catalysed by alpha-glucosidase: KIM372_01890, KIM372_08340; beta-fructofuranosidase: cscA (KIM372_12210).
UDP-glucose <=> alpha,alpha'-Trehalose 6-phosphate. UDP-glucose + alpha-D-Glucose 6-phosphate <=> UDP + alpha,alpha'-Trehalose 6-phosphate (R02737, EC 2.4.1.15). Catalysed by trehalose 6-phosphate synthase/phosphatase: KIM372_01400.
alpha,alpha'-Trehalose 6-phosphate <=> alpha,alpha-Trehalose. alpha,alpha'-Trehalose 6-phosphate + H2O <=> alpha,alpha-Trehalose + Orthophosphate (R02778, EC 3.1.3.12). Catalysed by trehalose 6-phosphate synthase/phosphatase: KIM372_01400.
Enzyme N6-(dihydrolipoyl)lysine + NAD+ <=> Enzyme N6-(lipoyl)lysine + NADH + H+ (R07618, EC 1.8.1.4). Catalysed by dihydrolipoyl dehydrogenase: pdhD.

Modules complete in this genome
C10-C20 isoprenoid biosynthesis, bacteria (M00364)
C10-C20 isoprenoid biosynthesis, archaea (M00365)
